One subsystem of Path2Models BMID000000140429, a genome-scale metabolic model of Streptococcus pneumoniae (strain Hungary19A-6): 5 reactions and 5 genes.
The model assigns no subsystems; reactions are grouped by the KEGG pathway of their KEGG reaction, so a group may be only a fragment of its pathway. Arrows are two-way because the pipeline did not curate directions.

reaction | equation | compartment | EC | gene rule | PMID
R07764 | H2O + (2E)-Octadecenoyl-[acp] ⇌ 3-Hydroxyoctadecanoyl-[acp] | intracellular | 4.2.1.134 | SPH_0533 | -
R07763 | H(+) + 3-Oxostearoyl-[acp] + NADPH ⇌ 3-Hydroxyoctadecanoyl-[acp] + NADP(+) | intracellular | 1.1.1.100 | SPH_0529 or SPH_0895 | -
R07759 | H(+) + 3-oxooctadecanoyl-CoA(4-) + NADPH ⇌ 3-hydroxyoctadecanoyl-CoA(4-) + NADP(+) | intracellular | 1.1.1.-, 1.1.1.211, 1.1.1.330 | SPH_0529 or SPH_0895 | -
R07762 | CO(2) + 3-Oxostearoyl-[acp] + holo-[acyl-carrier protein] ⇌ carboxyacetyl-[acyl-carrier protein] + palmitoyl-[acyl-carrier protein] | intracellular | 2.3.1.179, 2.3.1.199, 2.3.1.41 | SPH_0531 | -
R07765 | H(+) + NADH(2-) + (2E)-Octadecenoyl-[acp] ⇌ Octadecanoyl-[acyl-carrier protein] + NAD(+) | intracellular | 1.3.1.93 | SPH_0527 | -

Genes: SPH_0533, SPH_0531, SPH_0529, SPH_0895, SPH_0527

Subsystem: Biosynthesis of unsaturated fatty acids